D-Glutamine and D-glutamate metabolism in an organism or community that the file does not name
Subsystem of 1496.5985.PATRIC.KEGGprot.bhi (csbl/cdifficile_diet_interactions), a genome-scale metabolic model of an organism or community that the file does not name. It holds 4 reactions and 5 genes.
The model file names no subsystems; reactions are grouped by the subsystem or pathway that their identifiers have in BiGG, VMH, KEGG or MetaCyc, so a group may be only a fragment of its pathway.
Identifiers like cdf:CD630_35180 are KEGG genes, often of other species, which seem to stand in for this genome's matching genes.

reaction | equation | compartment | EC | gene rule | PMID
UDP-N-acetylmuramate:L-alanine ligase (ADP-forming) | UDP-MurNAc + ATP + L-Alanine => ADP + UDP-N-acetylmuramoyl-L-alanine + Phosphate + H+ | cytosol | 6.3.2.8 | cdf:CD630_35180 | -
UDP-N-acetylmuramoyl-L-alanine:D-glutamate ligase(ADP-forming) | D-Glutamate + UDP-N-acetylmuramoyl-L-alanine + ATP => UDP-N-acetylmuramoyl-L-alanyl-D-glutamate + ADP + Phosphate + H+ | cytosol | 6.3.2.9 | cdf:CD630_26530 | -
Glutamate Racemase | L-Glutamate <=> D-Glutamate | cytosol | 5.1.1.3 | cdf:CD630_35620 | -
D-Glutamine amidohydrolase | D-Glutamine + H2O => NH3 + D-Glutamate | cytosol | 3.5.1.2, 3.5.1.35, 3.5.1.38 | cdf:CD630_05580 or hht:F506_08165 | -

Genes: cdf:CD630_35180, cdf:CD630_26530, cdf:CD630_35620, cdf:CD630_05580, hht:F506_08165